Taurine and hypotaurine metabolism in Bifidobacterium bifidum (metagenomic species pangenome msp_0419)
Subsystem of Gut microbiome atlas model msp_0419, a genome-scale metabolic model of Bifidobacterium bifidum (metagenomic species pangenome msp_0419). It holds 4 reactions.
The model file names no subsystems; reactions are grouped by the subsystem or pathway that their identifiers have in BiGG, VMH, KEGG or MetaCyc, so a group may be only a fragment of its pathway.

reaction | equation | compartment | EC | gene rule | PMID
Acetyl-CoA:orthophosphate acetyltransferase | Phosphate + Acetyl-CoA + H+ <-> CoA + Acetylphosphate | cytosol | 2.3.1.8 | - | -
ATP:acetate phosphotransferase | ADP + Acetylphosphate -> ATP + Acetate + H+ | cytosol | 2.7.2.1, 2.7.2.15 | - | -
Taurine:2-oxoglutarate aminotransferase | 2-Oxoglutarate + Taurine <-> L-Glutamate + Sulfoacetaldehyde | cytosol | 2.6.1.55 | - | -
rxn01758 | H2O + NAD + 3-Sulfinoalanine -> NADH + H+ + L-Cysteate | cytosol | - | - | -